seleno-amino acid detoxification and volatilization III in an organism or community that the file does not name
Subsystem of B_wexlerae (DriesClose/Validation-PaRMMoSaHN), a genome-scale metabolic model of an organism or community that the file does not name. It holds 4 reactions and 3 genes.

1. L-methionine methanethiol-lyase (deaminating;2-oxobutanoate-forming) (rxn00456_c0), EC 4.4.1.11
   H2O + L-Methionine → NH3 + MTTL + 2-Oxobutyrate  (cytosol)
   Genes: KMAKEL_01360 or KMAKEL_02960 or KMAKEL_12675
   KEGG R00654; MetaNetX MNXR101474

2. Selenomethionine methanethiol-lyase (deaminating) (rxn03263_c0), EC 4.4.1.11
   H2O + Selenomethionine ⇌ NH3 + 2-Oxobutyrate + Methaneselenol  (cytosol)
   Genes: KMAKEL_01360 or KMAKEL_02960 or KMAKEL_12675
   KEGG R04770; MetaNetX MNXR109104

3. L-methionine methanethiol-lyase (rxn14359_c0), EC 4.4.1.11
   L-Methionine ⇌ MTTL + 2-Aminobut-2-enoate  (cytosol)
   Genes: KMAKEL_01360 or KMAKEL_02960 or KMAKEL_12675
   KEGG R08635; MetaNetX MNXR112155

4. 2-Aminobut-2-enoate aminohydrolase (spontaneous) (rxn14167_c0), EC 4.4.1.2
   H2O + 2-Aminobut-2-enoate → NH3 + 2-Oxobutyrate  (cytosol)
   Genes: KMAKEL_01360 or KMAKEL_02960 or KMAKEL_12675
   KEGG R08637; MetaNetX MNXR112157